CAG-269_sp944387495 (ParkinsonLab/Chicken_microbiome): glycogen biosynthesis I (from ADP-D-Glucose)
Organism: an organism or community that the file does not name
7 reactions and 2 genes.

1. alpha-D-Glucose 1-phosphate 1,6-phosphomutase (rxn00704_c0), EC 5.4.2.2, 2.7.5.1
   Glucose-1-phosphate <-> D-glucose-6-phosphate  (cytosol)
   Genes: k141_226_7813_9384

2. D-Ribose 1,5-phosphomutase (rxn00778_c0), EC 5.4.2.2, 2.7.5.1
   Ribose 1-phosphate <-> ribose-5-phosphate  (cytosol)
   Genes: k141_226_7813_9384

3. alpha-D-Hexose 1-phosphate 1,6-phosphomutase (rxn02379_c0), EC 5.4.2.2, 2.7.5.1
   alpha-D-Hexose 1-phosphate <-> alpha-D-Hexose 6-phosphate  (cytosol)
   Genes: k141_226_7813_9384

4. 1,4-alpha-glucan branching enzyme (glycogen -> bglycogen) (rxn08605_c0), EC 2.4.1.18
   branching glycogen -> Glycogen  (cytosol)
   Genes: k141_338_3789_5348

5. 1,4-alpha-glucan branching enzyme (rxn09399_c0), EC 2.4.1.18
   Amylose <-> Glycogen  (cytosol)
   Genes: k141_338_3789_5348

6. alpha-D-glucose 1,6-phosphomutase (rxn12204_c0), EC 5.4.2.2, 2.7.5.1
   Glucose-1-phosphate <-> beta-D-Glucose 6-phosphate  (cytosol)
   Genes: k141_226_7813_9384

7. D-Ribose 1,5-phosphomutase (rxn15115_c0), EC 5.4.2.2, 2.7.5.1
   Ribose 1-phosphate <-> alpha-D-Ribose 5-phosphate  (cytosol)
   Genes: k141_226_7813_9384

Genes: k141_226_7813_9384, k141_338_3789_5348